# De Novo Triacylglycerol Biosynthesis TG(8:0/i-22:0/i-19:0) (SMP0037831, PW038734)

Organism: Homo sapiens
Category: Metabolic

## Summary
A triglyceride (TG, triacylglycerol, TAG, or triacylglyceride) is an ester derived from glycerol and three fatty acids. Triglycerides are the main constituents of body fat in humans and other animals, as well as vegetable fat. They are also present in the blood to enable the bidirectional transference of adipose fat and blood glucose from the liver, and are a major component of human skin oils. (Wikipedia) De novo biosynthesis of triglycerides is also known as the phosphatidic acid pathway, and it is mainly associated with the liver and adipose tissue. All membrane-localized enzymes are coloured dark green in the image. First, dihydroxyacetone phosphate (or glycerone phosphate) from glycolysis is used by the cytosolic enzyme glycerol-3-phosphate dehydrogenase [NAD(+)] to synthesize sn-glycerol 3-phosphate. Second, the mitochondrial outer membrane enzyme glycerol-3-phosphate acyltransferase esterifies an acyl-group to the sn-1 position of sn-glycerol 3-phosphate to form 1-acyl-sn-glycerol 3-phosphate (lysophosphatidic acid or LPA). The next three steps are localized to the endoplasmic reticulum membrane. The enzyme 1-acyl-sn-glycerol-3-phosphate acyltransferase converts LPA into phosphatidic acid (1,2-diacyl-sn-glycerol 3-phosphate) by esterifying an acyl-group to the sn-2 position of the glycerol backbone. Next, magnesium-dependent phosphatidate phosphatase catalyzes the conversion of phosphatidic acid into diacylglycerol. Last, the enzyme diacylglycerol O-acyltransferase synthesizes triacylglycerol from diacylglycerol and a fatty acyl-CoA.

## Reactions
1. NADH + Dihydroxyacetone phosphate + Hydrogen Ion => NAD + Glycerol 3-phosphate; enzyme: Glycerol-3-phosphate dehydrogenase [NAD(+)], cytoplasmic (GPD1)
2. Octanoyl-CoA + Glycerol 3-phosphate => Coenzyme A + LPA(8:0/0:0); enzyme: Glycerol-3-phosphate acyltransferase 1, mitochondrial (GPAM)
3. LPA(8:0/0:0) + Isodocosanoyl-CoA => Coenzyme A + PA(8:0/i-22:0); enzyme: 1-acyl-sn-glycerol-3-phosphate acyltransferase alpha (AGPAT1)
4. Water + PA(8:0/i-22:0) => DG(8:0/i-22:0/0:0) + Phosphate; enzyme: Phosphatidate phosphatase LPIN1 (LPIN1)
5. Isononadecanoyl-CoA + DG(8:0/i-22:0/0:0) => TG(8:0/i-22:0/i-19:0) + Coenzyme A; enzyme: Diacylglycerol O-acyltransferase 1 (DGAT1)

## Linked pathways
Glycolysis via Dihydroxyacetone phosphate

## Proteins
Glycerol-3-phosphate acyltransferase 1, mitochondrial (GPAM, Q9HCL2); Glycerol-3-phosphate dehydrogenase [NAD(+)], cytoplasmic (GPD1, P21695); 1-acyl-sn-glycerol-3-phosphate acyltransferase alpha (AGPAT1, Q99943); Diacylglycerol O-acyltransferase 1 (DGAT1, O75907); Phosphatidate phosphatase LPIN1 (LPIN1, Q14693)

## Metabolites
Coenzyme A; DG(8:0/i-22:0/0:0); Dihydroxyacetone phosphate; Glycerol 3-phosphate; Hydrogen Ion; Isodocosanoyl-CoA; Isononadecanoyl-CoA; LPA(8:0/0:0); NAD; NADH; Octanoyl-CoA; PA(8:0/i-22:0); Phosphate; TG(8:0/i-22:0/i-19:0); Water

## References
PMID 18238778, PMID 21873652, PMID 16214399, PMID 8944226, PMID 24549054, PMID 7772607, PMID 14702039, PMID 17974005